ornithine biosynthesis in an organism or community that the file does not name
Subsystem of Oxford Tomato Core Model (ljs1002/Shameer-et-al-Productivity-potential-of-CAM), a genome-scale metabolic model of an organism or community that the file does not name. It holds 3 reactions and 5 genes.

1. ACETYLGLUTKIN-RXN:Acetylglutamate kinase (ACETYLGLUTKIN_RXN_p), EC 2.7.2.8
   0.9 ATP + ACETYL-GLU + 0.1 H+ + 0.1 aATP → 0.8 ADP + 0.2 aADP + N-ACETYL-GLUTAMYL-P  (plastid)
   Genes: (SOLYC03G043950.2) or (SOLYC11G005620.1) or (SOLYC01G108660.2) or (SOLYC02G092260.2)

2. N-ACETYLGLUTPREDUCT-RXN:N-acetyl-γ-glutamyl-phosphate reductase (N_ACETYLGLUTPREDUCT_RXN_p), EC 1.2.1.38
   H+ + N-ACETYL-GLUTAMYL-P + NADPH → NADP + CPD-469 + Pi  (plastid)
   Genes: (SOLYC03G043950.2) or (SOLYC01G108660.2) or (SOLYC02G092260.2)

3. ACETYLORNTRANSAM-RXN:Acetylornithine aminotransferase (ACETYLORNTRANSAM_RXN_p), EC 2.6.1.11
   L-Glutamate + CPD-469 → N-ALPHA-ACETYLORNITHINE + 2-KETOGLUTARATE  (plastid)
   Genes: SOLYC08G080370.2